Cardiolipin Biosynthesis CL(i-12:0/i-16:0/19:0/a-25:0) (SMP0568702)

Organism: Bos taurus
Category: Metabolite Pathway / Metabolic
Propagated by homology from SMP0442061

Reactions among these elements:
1. Dihydroxyacetone phosphate + NADH => Glycerol 3-phosphate + NAD; enzyme: Glycerol-3-phosphate dehydrogenase [NAD(+)], cytoplasmic (GPD1)
2. Isododecanoyl-CoA + Glycerol 3-phosphate => Coenzyme A + LysoPA(i-12:0/0:0); enzyme: Glycerol-3-phosphate acyltransferase
3. LysoPA(i-12:0/0:0) + Isohexadecanoyl-CoA => PA(i-12:0/i-16:0) + Coenzyme A; enzyme: 1-Acyl-sn-glycerol-3-phosphate acyltransferase epsilon
4. Cytidine triphosphate + PA(i-12:0/i-16:0) => Pyrophosphate + CDP-DG(i-12:0/i-16:0); enzyme: Phosphatidate cytidylyltransferase 2
5. CDP-DG(i-12:0/i-16:0) + Glycerol 3-phosphate => PGP(i-12:0/i-16:0) + Cytidine monophosphate; enzyme: CDP-diacylglycerol--glycerol-3-phosphate 3-phosphatidyltransferase, mitochondrial

Proteins:
Glycerol-3-phosphate dehydrogenase [NAD(+)], cytoplasmic (GPD1, Q5EA88); Glycerol-3-phosphate dehydrogenase [NAD(+)], cytoplasmic (GPD1, Q2HJE6); Phosphatidate cytidylyltransferase 2 (CDS2, A0JNC1); CDP-diacylglycerol--glycerol-3-phosphate 3-phosphatidyltransferase, mitochondrial (PGS1, Q2KJ28); Glycerol-3-phosphate acyltransferase; 1-Acyl-sn-glycerol-3-phosphate acyltransferase epsilon; Phosphatidylglycerophosphatase and protein-tyrosine phosphatase 1; Cardiolipin synthase

Genes in the diagram:
GPAM, AGPAT4, PTPMT1, CRLS1

Metabolites:
CDP-DG(i-12:0/i-16:0); Coenzyme A; Cytidine monophosphate; Cytidine triphosphate; Dihydroxyacetone phosphate; Glycerol 3-phosphate; Hydrogen Ion; Isododecanoyl-CoA; Isohexadecanoyl-CoA; LysoPA(i-12:0/0:0); NAD; NADH; PA(i-12:0/i-16:0); PG(16:0/16:0); PGP(i-12:0/i-16:0); Phosphate; Pyrophosphate; Water

Summary:
Cardiolipin (CL) is an important component of the inner mitochondrial membrane where it constitutes about 20% of the total lipid composition. It is essential for the optimal function of numerous enzymes that are involved in mitochondrial energy metabolism (Wikipedia). Cardiolipin biosynthesis occurs mainly in the mitochondria, but there also exists an alternative synthesis route for CDP-diacylglycerol that takes place in the endoplasmic reticulum. This second route may supplement this pathway. All membrane-localized enzymes are coloured dark green in the image. First, dihydroxyacetone phosphate (or glycerone phosphate) from glycolysis is used by the cytosolic enzyme glycerol-3-phosphate dehydrogenase [NAD(+)] to synthesize sn-glycerol 3-phosphate. Second, the mitochondrial outer membrane enzyme glycerol-3-phosphate acyltransferase esterifies an acyl-group to the sn-1 position of sn-glycerol 3-phosphate to form 1-acyl-sn-glycerol 3-phosphate (lysophosphatidic acid or LPA). Third, the enzyme 1-acyl-sn-glycerol-3-phosphate acyltransferase converts LPA into phosphatidic acid (PA or 1,2-diacyl-sn-glycerol 3-phosphate) by esterifying an acyl-group to the sn-2 position of the glycerol backbone. PA is then transferred to the inner mitochondrial membrane to continue cardiolipin synthesis. Fourth, magnesium-dependent phosphatidate cytidylyltransferase catalyzes the conversion of PA into CDP-diacylglycerol. Fifth, CDP-diacylglycerol--glycerol-3-phosphate 3-phosphatidyltransferase synthesizes phosphatidylglycerophosphate (PGP). Sixth, phosphatidylglycerophosphatase and protein-tyrosine phosphatase dephosphorylates PGP to form phosphatidylglycerol (PG). Last, cardiolipin synthase catalyzes the synthesis of cardiolipin by transferring a phosphatidyl group from a second CDP-diacylglycerol to PG. It requires a divalent metal cation cofactor.

References:
PMID 16305752, PMID 16276094, PMID 19393038